Pyrimidine metabolism - Methanosarcina sp. WWM596
KEGG pathway meq00240
Organism: Methanosarcina sp. WWM596 (Prokaryotes > Archaea > Methanobacteriota > Methanosarcina)
Projected from a reference pathway through KEGG orthologs, so not all of it need apply to this organism.
Class: Metabolism > Nucleotide metabolism

## De novo pyrimidine biosynthesis, glutamine (+ PRPP) => UMP (module M00051, complete in this genome)
1) L-Glutamine => Carbamoyl phosphate. 2 ATP + L-Glutamine + HCO3- + H2O <=> 2 ADP + Orthophosphate + L-Glutamate + Carbamoyl phosphate (R00575, EC 6.3.5.5). Catalysed by carbamoyl-phosphate synthase large subunit: MSWHS_1574; carbamoyl-phosphate synthase small subunit: MSWHS_1573.
2) Carbamoyl phosphate => N-Carbamoyl-L-aspartate. Carbamoyl phosphate + L-Aspartate <=> Orthophosphate + N-Carbamoyl-L-aspartate (R01397, EC 2.1.3.2). Catalysed by aspartate carbamoyltransferase catalytic subunit: MSWHS_1921; aspartate carbamoyltransferase regulatory subunit: MSWHS_1922.
3) N-Carbamoyl-L-aspartate <=> (S)-Dihydroorotate. (S)-Dihydroorotate + H2O <=> N-Carbamoyl-L-aspartate (R01993, EC 3.5.2.3). Catalysed by dihydroorotase: MSWHS_2506.
4) (S)-Dihydroorotate <=> Orotate. (S)-Dihydroorotate + NAD+ <=> Orotate + H+ + NADH (R01869, EC 1.3.1.14). Catalysed by dihydroorotate dehydrogenase electron transfer subunit: MSWHS_2319; dihydroorotate dehydrogenase (NAD+) catalytic subunit: MSWHS_2320.
5) Orotate + 5-Phospho-alpha-D-ribose 1-diphosphate <=> Orotidine 5'-phosphate. Orotidine 5'-phosphate + Diphosphate <=> Orotate + 5-Phospho-alpha-D-ribose 1-diphosphate (R01870, EC 2.4.2.10). Catalysed by orotate phosphoribosyltransferase: MSWHS_1100.
6) Orotidine 5'-phosphate => UMP. Orotidine 5'-phosphate <=> UMP + CO2 (R00965, EC 4.1.1.23). Catalysed by orotidine-5'-phosphate decarboxylase: MSWHS_2684.

## Pyrimidine ribonucleotide biosynthesis, UMP => UDP/UTP,CDP/CTP (module M00052, complete in this genome)
1) UMP <=> UDP. ATP + UMP <=> ADP + UDP (R00158, EC 2.7.4.22). Catalysed by uridylate kinase: MSWHS_0285.
2) UDP <=> UTP. ATP + UDP <=> ADP + UTP (R00156, EC 2.7.4.6). Catalysed by nucleoside-diphosphate kinase: MSWHS_1344.
3) UTP => CTP. ATP + UTP + Ammonia <=> ADP + Orthophosphate + CTP (R00571, EC 6.3.4.2). Catalysed by CTP synthase: MSWHS_3013. Alternatively: ATP + UTP + L-Glutamine + H2O <=> ADP + Orthophosphate + CTP + L-Glutamate (R00573, EC 6.3.4.2). Catalysed by CTP synthase: MSWHS_3013.
4) CTP <=> CDP. ATP + CDP <=> ADP + CTP (R00570, EC 2.7.4.6). Catalysed by nucleoside-diphosphate kinase: MSWHS_1344.

## Pyrimidine deoxyribonucleotide biosynthesis, UDP => dTTP (module M00938, partly present)
1) UDP => dUDP. dUDP + Thioredoxin disulfide + H2O <=> Thioredoxin + UDP (R02018, EC 1.17.4.1). Catalysed by ribonucleoside-diphosphate reductase alpha chain: MSWHS_1220.
2) dUDP <=> dUTP. ATP + dUDP <=> ADP + dUTP (R02331, EC 2.7.4.6). Catalysed by nucleoside-diphosphate kinase: MSWHS_1344.
3) dUTP => dUMP. dUTP + H2O <=> dUMP + Diphosphate (R02100, EC 3.6.1.23). Catalysed by dUTP diphosphatase: MSWHS_0302.
4) dUMP => dTMP. dUMP + 5,10-Methylenetetrahydrofolate <=> Dihydrofolate + dTMP (R02101, EC 2.1.1.45). Catalysed by thymidylate synthase: MSWHS_0095.
5) dTMP => dTDP. ATP + dTMP <=> ADP + dTDP (R02094, EC 2.7.4.9). Catalysed by dTMP kinase: MSWHS_0500.
6) dTDP <=> dTTP. ATP + dTDP <=> ADP + dTTP (R02093, EC 2.7.4.6). Catalysed by nucleoside-diphosphate kinase: MSWHS_1344.

## Deoxyribonucleotide biosynthesis, ADP/GDP/CDP/UDP => dATP/dGTP/dCTP/dUTP (module M00053, partly present)
1) ADP => dADP. dADP + Thioredoxin disulfide + H2O <=> Thioredoxin + ADP (R02017, EC 1.17.4.1). Catalysed by ribonucleoside-diphosphate reductase alpha chain: MSWHS_1220.
2) dADP => dATP. ATP + dADP <=> ADP + dATP (R01137, EC 2.7.4.6). Catalysed by nucleoside-diphosphate kinase: MSWHS_1344.
3) New starting compound: GDP => dGDP. dGDP + Thioredoxin disulfide + H2O <=> GDP + Thioredoxin (R02019, EC 1.17.4.1). Catalysed by ribonucleoside-diphosphate reductase alpha chain: MSWHS_1220.
4) dGDP => dGTP. ATP + dGDP <=> ADP + dGTP (R01857, EC 2.7.4.6). Catalysed by nucleoside-diphosphate kinase: MSWHS_1344.
5) New starting compound: CDP => dCDP. dCDP + Thioredoxin disulfide + H2O <=> Thioredoxin + CDP (R02024, EC 1.17.4.1). Catalysed by ribonucleoside-diphosphate reductase alpha chain: MSWHS_1220.
6) dCDP <=> dCTP. ATP + dCDP <=> ADP + dCTP (R02326, EC 2.7.4.6). Catalysed by nucleoside-diphosphate kinase: MSWHS_1344.
7) New starting compound: UDP => dUDP. Reaction R02018 (MSWHS_1220), as in step 1 of module M00938.
8) dUDP <=> dUTP. Reaction R02331 (MSWHS_1344), as in step 2 of module M00938.

## Further reactions
- UMP => Uridine. UMP + H2O <=> Uridine + Orthophosphate (R00963, EC 3.1.3.5). Catalysed by 5'/3'-nucleotidase: MSWHS_3328.
- UMP => Uracil. UMP + Orthophosphate <=> Uracil + D-Ribose 1,5-bisphosphate (R10838, EC 2.4.2.57). Catalysed by AMP phosphorylase: MSWHS_3043.
- dUMP => dUDP. ATP + dUMP <=> ADP + dUDP (R02098, EC 2.7.4.9). Catalysed by dTMP kinase: MSWHS_0500.
- dUMP => Deoxyuridine. dUMP + H2O <=> Deoxyuridine + Orthophosphate (R02102, EC 3.1.3.5). Catalysed by 5'/3'-nucleotidase: MSWHS_3328.
- dTMP => Thymidine. dTMP + H2O <=> Thymidine + Orthophosphate (R01569, EC 3.1.3.5). Catalysed by 5'/3'-nucleotidase: MSWHS_3328.
- dTTP => dTMP. dTTP + H2O <=> dTMP + Diphosphate (R11323, EC 3.6.1.-). Catalysed by nucleoside triphosphate pyrophosphatase: MSWHS_2385.
- UTP => UMP. UTP + H2O <=> UMP + Diphosphate (R00662, EC 3.6.1.-). Catalysed by nucleoside triphosphate pyrophosphatase: MSWHS_2385.
- UTP => dUTP. UTP + Formate <=> dUTP + CO2 + H2O (R11635, EC 1.1.98.6). Catalysed by ribonucleoside-triphosphate reductase (formate): MSWHS_3357.
- CTP => CMP. CTP + H2O <=> CMP + Diphosphate (R00515, EC 3.6.1.-). Catalysed by nucleoside triphosphate pyrophosphatase: MSWHS_2385.
- Cytosine => Uracil. Cytosine + H2O <=> Uracil + Ammonia (R00974, EC 3.5.4.1). Catalysed by cytosine/creatinine deaminase: MSWHS_1132.
- Cytidine => CMP. ATP + Cytidine <=> ADP + CMP (R00513, EC 2.7.1.213). Catalysed by nucleoside kinase: MSWHS_2773.
- CMP => Cytidine. CMP + H2O <=> Cytidine + Orthophosphate (R00511, EC 3.1.3.5). Catalysed by 5'/3'-nucleotidase: MSWHS_3328.
- CMP <=> CDP. ATP + CMP <=> ADP + CDP (R00512, EC 2.7.4.25). Catalysed by CMP/dCMP kinase: MSWHS_0704.
- CMP => Cytosine. CMP + Orthophosphate <=> Cytosine + D-Ribose 1,5-bisphosphate (R10837, EC 2.4.2.57). Catalysed by AMP phosphorylase: MSWHS_3043.
- dCMP => dUMP. dCMP + H2O <=> dUMP + Ammonia (R01663, EC 3.5.4.12). Catalysed by dCMP deaminase: MSWHS_3294.
- dCMP => Deoxycytidine. dCMP + H2O <=> Deoxycytidine + Orthophosphate (R01664, EC 3.1.3.5). Catalysed by 5'/3'-nucleotidase: MSWHS_3328.
- dCMP <=> dCDP. ATP + dCMP <=> ADP + dCDP (R01665, EC 2.7.4.25). Catalysed by CMP/dCMP kinase: MSWHS_0704.
- 2'-Deoxy-5-hydroxymethylcytidine-5'-diphosphate => 2'-Deoxy-5-hydroxymethylcytidine-5'-triphosphate. 2'-Deoxy-5-hydroxymethylcytidine-5'-diphosphate + ATP <=> 2'-Deoxy-5-hydroxymethylcytidine-5'-triphosphate + ADP (R00139, EC 2.7.4.6). Catalysed by nucleoside-diphosphate kinase: MSWHS_1344.
- CTP => dCTP. CTP + Formate <=> dCTP + CO2 + H2O (R11636, EC 1.1.98.6). Catalysed by ribonucleoside-triphosphate reductase (formate): MSWHS_3357.
- 5-Methylcytosine => Thymine. 5-Methylcytosine + H2O <=> Thymine + Ammonia (R01411, EC 3.5.4.1). Catalysed by cytosine/creatinine deaminase: MSWHS_1132.
- 3'-UMP => Uridine. 3'-UMP + H2O <=> Uridine + Orthophosphate (R01877, EC 3.1.3.6). Catalysed by 5'/3'-nucleotidase: MSWHS_3328.
- 3'-CMP => Cytidine. 3'-CMP + H2O <=> Cytidine + Orthophosphate (R02370, EC 3.1.3.6). Catalysed by 5'/3'-nucleotidase: MSWHS_3328.

## Modules complete in this genome
- De novo pyrimidine biosynthesis, glutamine (+ PRPP) => UMP (M00051)
- Pyrimidine ribonucleotide biosynthesis, UMP => UDP/UTP,CDP/CTP (M00052)
- Pentose bisphosphate pathway (nucleoside degradation), archaea, nucleoside/NMP => 3-PGA/glycerone phosphate (M00968)
